Vitamin B6 metabolism in Acinetobacter pittii ANC 4050
Subsystem of AGORA2 Acinetobacter pittii ANC 4050, a genome-scale metabolic model of Acinetobacter pittii ANC 4050, version 2.01. It holds 14 reactions and 16 genes.

reaction | equation | compartment | EC | gene rule | PMID
E4PD: Erythrose 4-phosphate dehydrogenase | D-Erythrose 4-phosphate + H2O + NAD+ ⇌ 4-Phospho-D-erythronate + 2 H+ + NADH | cytosol | 1.2.1.72 | 1217691.3.1672.peg | -
PERD: Erythronate 4-phosphate (4per) dehydrogenase | 4-Phospho-D-erythronate + NAD+ ⇌ H+ + NADH + 2-Oxo-3-hydroxy-4-phosphobutanoate | cytosol | 1.1.1.290 | 1217691.3.3136_4.peg or 1217691.3.60_3.peg or 1217691.3.810_4.peg | -
OHPBAT: O-Phospho-4-hydroxy-L-threonine:2-oxoglutarate aminotransferase | L-glutamate + 2-Oxo-3-hydroxy-4-phosphobutanoate ⇌ 2-Oxoglutarate + O-Phospho-4-hydroxy-L-threonine | cytosol | 2.6.1.52 | 1217691.3.77.peg | -
4HTHRS: 4-Hydroxy-L-threonine synthase | H2O + O-Phospho-4-hydroxy-L-threonine → 4-Hydroxy-L-threonine + phosphate | cytosol | 4.2.3.1 | WP_016142449.1 or F931_RS16985 | -
PHTHRDH: NAD-dependent threonine 4-phosphate dehydrogenase | NAD+ + O-Phospho-4-hydroxy-L-threonine ⇌ 2-Amino-3-oxo-4-phosphonooxybutyrate + H+ + NADH | cytosol | 1.1.1.262 | 1217691.3.3286_6.peg | -
AMOPBHL: 4-hydroxythreonine-4-phosphate dehydrogenase | 2-Amino-3-oxo-4-phosphonooxybutyrate + H+ → 3-Amino-2-oxopropyl phosphate + CO2 | cytosol | 1.1.1.262 | F931_RS20555 | -
PDX5PSYN: pyridoxine 5-phosphate synthase | 3-Amino-2-oxopropyl phosphate + 1-deoxy-D-xylulose 5-phosphate → 2 H2O + H+ + Pyridoxine 5-phosphate + phosphate | cytosol | 2.6.99.2 | 1217691.3.144.peg | -
PDX5PO: Pyridoxine 5-Phosphate Oxidase | O2 + Pyridoxine 5-phosphate → Hydrogen peroxide + Pyridoxal 5-phosphate | cytosol | 1.4.3.5 | 1217691.3.2972.peg | -
PDX5PO2: pyridoxine 5-phosphate oxidase (anaerboic | NAD+ + Pyridoxine 5-phosphate → H+ + NADH + Pyridoxal 5-phosphate | cytosol | 1.4.3.5 | - | -
POTOR: 4-(phosphonooxy)threonine:NAD oxidoreductase | NAD+ + O-Phospho-4-hydroxy-L-threonine ⇌ 3-Amino-2-oxopropyl phosphate + CO2 + NADH | cytosol | - | F931_RS20555 | -
PYDAMK: Pyridoxamine Kinase | ATP + Pyridoxamine → ADP + H+ + Pyridoxamine 5-phosphate | cytosol | 2.7.1.35 | WP_016142841.1 or F931_RS19335 or F931_RS21415 | -
PYAM5POr: Pyridoxamine 5-Phosphate Oxidase | H2O + O2 + Pyridoxamine 5-phosphate → Hydrogen peroxide + Ammonium + Pyridoxal 5-phosphate | cytosol | 1.4.3.5 | F931_RS18935 or WP_016142767.1 | -
PYDXK: Pyridoxal Kinase | ATP + Pyridoxal → ADP + H+ + Pyridoxal 5-phosphate | cytosol | 2.7.1.35 | F931_RS21415 or F931_RS19335 or WP_016142841.1 | -
PYDXNK: Pyridoxine Kinase | ATP + Pyridoxine → ADP + H+ + Pyridoxine 5-phosphate | cytosol | 2.7.1.35 | WP_016142841.1 or F931_RS21415 or F931_RS19335 | -